Model Exported from COBRA Toolbox (emilpaulitz/PCM): MetaCyc:purine deoxyribonucleosides salvage
Organism: an organism or community that the file does not name
4 reactions and 4 genes.

reaction | equation | compartment | EC | gene rule | PMID
ATP:dADP phosphotransferase | Adenosine 5-triphosphate + dADP + 0.00284732 prot_G01281 => Adenosine 5-diphosphate + dATP | chloroplast | 2.7.4.6 | ATTanz_1_5G62780 | -
ATP:dGDP phosphotransferase | Adenosine 5-triphosphate + H+, proton + dGDP + 0.00342846 prot_O49203 => Adenosine 5-diphosphate + dGTP | chloroplast | 2.7.4.6 | At4g11010 | -
ATP:dGDP phosphotransferase | Adenosine 5-triphosphate + H+, proton + dGDP + 0.00343365 prot_Q8LAH8 => Adenosine 5-diphosphate + dGTP | chloroplast | 2.7.4.6 | At4g23900 | -
ATP:dGDP phosphotransferase | Adenosine 5-triphosphate + H+, proton + dGDP + 0.00340394 prot_O64903 => Adenosine 5-diphosphate + dGTP | chloroplast | 2.7.4.6 | At5g63310 | -